KBase model GCF_000025845.1: Lipopolysaccharide Biosynthesis / Recycling
Organism: Mycoplasma crocodyli MP145
10 reactions.
The model file names no subsystems; reactions are grouped by the subsystem or pathway that their identifiers have in BiGG, VMH, KEGG or MetaCyc, so a group may be only a fragment of its pathway.

1. LPS heptose kinase I (LPS core synthesis)
   ATP + heptosyl-heptosyl-kdo2-lipidA → ADP + 4 H+ + phospho-heptosyl-heptosyl-kdo2-lipidA  (cytosol)

2. heptosyltransferase III (LPS core synthesis)
   ADP-L-glycero-D-manno-heptose + phospho-heptosyl-heptosyl-kdo2-lipidA → ADP + heptosyl-phospho-heptosyl-heptosyl-kdo2-lipidA  (cytosol)

3. LPS heptose kinase II (LPS core synthesis)
   ATP + heptosyl-phospho-heptosyl-heptosyl-kdo2-lipidA → ADP + H+ + phospho-heptosyl-phospho-heptosyl-heptosyl-kdo2-lipidA  (cytosol)

4. 3-deoxy-D-manno-octulosonic acid transferase III (LPS core biosynthesis)
   CMP-KDO + phospho-heptosyl-phospho-heptosyl-heptosyl-kdo2-lipidA → CMP + H+ + kdo-phospho-heptosyl-phospho-heptosyl-heptosyl-kdo2-lipidA  (cytosol)

5. rhamnosyltransferase I (LPS core biosynthesis)
   4 H+ + dTDP-rhamnose + kdo-phospho-heptosyl-phospho-heptosyl-heptosyl-kdo2-lipidA → dTDP + inner core oligosaccharide lipid A  (cytosol)

6. glucosyltransferase I (LPS core synthesis)
   UDP-glucose + inner core oligosaccharide lipid A → UDP + 4 H+ + glucosyl-inner core oligosaccharide lipid A  (cytosol)

7. galactosyltransferase I (LPS core synthesis)
   UDP-glucose + glucosyl-inner core oligosaccharide lipid A → UDP + galactosyl-glucosyl-inner core oligosaccharide lipid A  (cytosol)

8. glucosyltransferase II (LPS core synthesis)
   UDP-glucose + galactosyl-glucosyl-inner core oligosaccharide lipid A → UDP + glucosyl-galactosyl-glucosyl-inner core oligosaccharide lipid A  (cytosol)

9. glucosyltransferase III (LPS core synthesis)
   UDP-glucose + glucosyl-galactosyl-glucosyl-inner core oligosaccharide lipid A → UDP + glucosyl-glucosyl-galactosyl-glucosyl-inner core oligosaccharide lipid A  (cytosol)

10. heptosyltransferase IV (LPS core synthesis)
   ADP-L-glycero-D-manno-heptose + glucosyl-glucosyl-galactosyl-glucosyl-inner core oligosaccharide lipid A → ADP + core oligosaccharide lipid A  (cytosol)